Fructose and mannose metabolism in Streptococcus infantarius subsp. infantarius ATCC BAA-102
Subsystem of AGORA 1.03 Streptococcus infantarius subsp. infantarius ATCC BAA-102, a genome-scale metabolic model of Streptococcus infantarius subsp. infantarius ATCC BAA-102. It holds 3 reactions and 3 genes.

1. D-Fructose 1-Phosphate D-Glyceraldehyde-3-Phosphate-Lyase, EC 4.1.2.13
   D-Fructose 1-phosphate <=> Dihydroxyacetone phosphate + D-Glyceraldehyde  (cytosol)
   Genes: 471872.6.peg.48

2. Hexokinase (D-Fructose:ATP), EC 2.7.1.1, 2.7.1.4
   ATP + D-Fructose => ADP + D-Fructose 6-phosphate + proton  (cytosol)
   Genes: 471872.6.peg.924

3. Mannose-6-Phosphate Isomerase, EC 5.3.1.8
   D-Mannose 6-phosphate <=> D-Fructose 6-phosphate  (cytosol)
   Genes: 471872.6.peg.667